One subsystem of AGORA2 Clostridium sp ASF356, a genome-scale metabolic model of Clostridium sp ASF356, version 2.01: 7 reactions and 9 genes.

1. Alanine glyoxylate aminotransferase (irreversible), EC 2.6.1.44
   L-alanine + glyoxylate => Glycine + Pyruvate  (cytosol)
   Genes: unknown gene and C820_RS03450

2. Alanine Racemase, EC 5.1.1.1
   L-alanine <=> D-alanine  (cytosol)
   Genes: C820_RS13235

3. D-alanine--D-alanine ligase (EC 6.3.2.4)
   2 D-alanine + ATP => ADP + D-Alanyl-D-alanine + H+ + phosphate  (cytosol)

4. Argininosuccinate Synthase, EC 6.3.4.5
   L-aspartate + ATP + L-citrulline => AMP + N(omega)-(L-Arginino)succinate + H+ + Diphosphate  (cytosol)
   Genes: C820_RS10845

5. Argininosuccinate Lyase, EC 4.3.2.1
   N(omega)-(L-Arginino)succinate <=> L-arginine + Fumarate  (cytosol)
   Genes: C820_RS10850

6. Asparagine Synthase (Glutamine-Hydrolysing), EC 6.3.5.4
   L-aspartate + ATP + L-glutamine + H2O => AMP + L-asparagine + L-glutamate + H+ + Diphosphate  (cytosol)
   Genes: C820_RS03970

7. Aspartate Transaminase, EC 2.6.1.1
   2-Oxoglutarate + L-aspartate <=> L-glutamate + Oxaloacetate  (cytosol)
   Genes: C820_RS07760 or C820_RS08280 or C820_RS11070 or C820_RS00720

Subsystem: Alanine and aspartate metabolism